AGORA2 Photorhabdus luminescens NBAII H75HRPL105: Nucleotide salvage pathway
Organism: Photorhabdus luminescens NBAII H75HRPL105
4 reactions and 6 genes.
Reactions are grouped by the subsystem they have in other AGORA2 strains.

reaction | equation | compartment | EC | gene rule | PMID
ADPT: Adenine Phosphoribosyltransferase | Adenine + 5-Phospho-alpha-D-ribose 1-diphosphate -> AMP + Diphosphate | cytoplasm | 2.4.2.7, 2.4.2.8 | X537_RS05660 or X537_RS03070 | -
GUAPRT: Guanine Phosphoribosyltransferase | Guanine + 5-Phospho-alpha-D-ribose 1-diphosphate -> GMP + Diphosphate | cytoplasm | 2.4.2.22, 2.4.2.7, 2.4.2.8 | X537_RS18805 or X537_RS19235 | -
HXPRT: Hypoxanthine Phosphoribosyltransferase (Hypoxanthine) | Hypoxanthine + 5-Phospho-alpha-D-ribose 1-diphosphate -> IMP + Diphosphate | cytoplasm | 2.4.2.8 | X537_RS18805 | -
UPPRT: uracil phosphoribosyltransferase | 5-Phospho-alpha-D-ribose 1-diphosphate + uracil -> Diphosphate + UMP | cytoplasm | 2.4.2.9 | (X537_RS11965 or X537_RS01570) and unknown gene | -